Metabolic pathways - Azoarcus olearius BH72 (part 7 of 9)
KEGG pathway azo01100
Organism: Azoarcus olearius BH72 (Prokaryotes > Bacteria > Betaproteobacteria > Azoarcus)
Genes are placed on KEGG's reference pathway by orthology. The organism may not use every step.

[Further reactions]
L-Glutamate <=> D-Glutamate (R00260, EC 5.1.1.3). Catalysed by glutamate racemase: murI (azo2755).
2-Oxoglutarate <=> L-Glutamate. 2 L-Glutamate + NADP+ <=> L-Glutamine + 2-Oxoglutarate + NADPH + H+ (R00114, EC 1.4.1.13). Catalysed by glutamate synthase (NADPH) large chain: gltB; glutamate synthase (NADPH) small chain: gltD.
L-Glutamate <=> (S)-1-Pyrroline-5-carboxylate. (S)-1-Pyrroline-5-carboxylate + NAD+ + 2 H2O <=> L-Glutamate + NADH + H+ (R00707, EC 1.2.1.88). Catalysed by RHH-type transcriptional regulator, proline utilization regulon repressor / proline dehydrogenase / delta 1-pyrroline-5-carboxylate dehydrogenase: putA.
L-erythro-4-Hydroxyglutamate <=> L-1-Pyrroline-3-hydroxy-5-carboxylate. L-1-Pyrroline-3-hydroxy-5-carboxylate + NAD+ + 2 H2O <=> L-erythro-4-Hydroxyglutamate + NADH + H+ (R04444, EC 1.2.1.88). Catalysed by RHH-type transcriptional regulator, proline utilization regulon repressor / proline dehydrogenase / delta 1-pyrroline-5-carboxylate dehydrogenase: putA.
L-erythro-4-Hydroxyglutamate <=> L-1-Pyrroline-3-hydroxy-5-carboxylate. L-1-Pyrroline-3-hydroxy-5-carboxylate + NADP+ + 2 H2O <=> L-erythro-4-Hydroxyglutamate + NADPH + H+ (R04445, EC 1.2.1.88). Catalysed by RHH-type transcriptional regulator, proline utilization regulon repressor / proline dehydrogenase / delta 1-pyrroline-5-carboxylate dehydrogenase: putA.
L-erythro-4-Hydroxyglutamate <=> L-4-Hydroxyglutamate semialdehyde. L-erythro-4-Hydroxyglutamate + NADH + H+ <=> L-4-Hydroxyglutamate semialdehyde + NAD+ + H2O (R05051, EC 1.2.1.88). Catalysed by RHH-type transcriptional regulator, proline utilization regulon repressor / proline dehydrogenase / delta 1-pyrroline-5-carboxylate dehydrogenase: putA.
(4R)-4-Hydroxy-2-oxoglutarate <=> L-erythro-4-Hydroxyglutamate. D-Aspartate + (4R)-4-Hydroxy-2-oxoglutarate <=> Oxaloacetate + L-erythro-4-Hydroxyglutamate (R05053, EC 2.6.1.21). Catalysed by D-alanine transaminase: daaA (azo0181).
Glyoxylate <=> Glycolate. Glycolate + Acceptor <=> Glyoxylate + Reduced acceptor (R00476, EC 1.1.99.14). Catalysed by glycolate dehydrogenase FAD-linked subunit: glcD1; glycolate dehydrogenase FAD-binding subunit: glcE; glycolate dehydrogenase iron-sulfur subunit: glcF.
Hydroxypyruvate <=> 2-Hydroxy-3-oxopropanoate (R01394, EC 5.3.1.22). Catalysed by hydroxypyruvate isomerase: gip (azo1163).
Pyruvate <=> (S)-Lactate. (S)-Lactate + 2 Ferricytochrome c <=> Pyruvate + 2 Ferrocytochrome c + 2 H+ (R00196, EC 1.1.2.3). Catalysed by L-lactate dehydrogenase (cytochrome): lldA (azo1016).
Acetate <=> Acetyl adenylate. ATP + Acetate <=> Diphosphate + Acetyl adenylate (R00316, EC 6.2.1.1). Catalysed by acetyl-CoA synthetase: acsB.
Acetyl adenylate <=> Acetyl-CoA. Acetyl adenylate + CoA <=> AMP + Acetyl-CoA (R00236, EC 6.2.1.1). Catalysed by acetyl-CoA synthetase: acsB.
Acetaldehyde <=> Acetate. Acetaldehyde + NAD+ + H2O <=> Acetate + NADH + H+ (R00710, EC 1.2.1.3). Catalysed by aldehyde dehydrogenase (NAD+): aldH, cddD.
Acetaldehyde <=> Acetate. Acetaldehyde + NADP+ + H2O <=> Acetate + NADPH + H+ (R00711, EC 1.2.1.-). Catalysed by aldehyde dehydrogenase: aldA (azo2939).
Pyruvate <=> (R)-Lactate. (R)-Lactate + 2 Ferricytochrome c <=> Pyruvate + 2 Ferrocytochrome c + 2 H+ (R00197, EC 1.1.2.4). Catalysed by D-lactate dehydrogenase (cytochrome): dld (azo3432).
Acetyl phosphate <=> Acetate. Acetyl phosphate + H2O <=> Acetate + Orthophosphate (R00317, EC 3.6.1.7). Catalysed by acylphosphatase: azo3205.
Pyruvate <=> Acetyl-CoA. Pyruvate + CoA + NAD+ <=> Acetyl-CoA + CO2 + NADH + H+ (R00209, EC 1.2.1.104). Catalysed by pyruvate dehydrogenase E1 component: pdhA (azo1373); dihydrolipoyl dehydrogenase: lpdA, odhL; pyruvate dehydrogenase E2 component (dihydrolipoyllysine-residue acetyltransferase): pdhB (azo1372).
Pyruvate <=> (R)-Lactate. (R)-Lactate + Acceptor <=> Pyruvate + Reduced acceptor (R00297, EC 1.1.99.6). Catalysed by D-lactate dehydrogenase: azo1166.
Pyruvate <=> L-Cysteine. L-Cysteine + H2O <=> Hydrogen sulfide + Pyruvate + Ammonia (R00782, EC 4.4.1.13). Catalysed by cysteine-S-conjugate beta-lyase: azo3380.
L-Cystine <=> Thiocysteine. L-Cystine + H2O <=> Pyruvate + Ammonia + Thiocysteine (R02408, EC 4.4.1.13). Catalysed by cysteine-S-conjugate beta-lyase: azo3380.
Pyruvate <=> D-Alanine. D-Alanine + 2-Oxoglutarate <=> Pyruvate + D-Glutamate (R01148, EC 2.6.1.21). Catalysed by D-alanine transaminase: daaA.
D-Alanine <=> D-Alanyl-D-alanine. ATP + 2 D-Alanine <=> ADP + Orthophosphate + D-Alanyl-D-alanine (R01150, EC 6.3.2.4). Catalysed by D-alanine-D-alanine ligase: ddlB (azo0886).
Pyruvate <=> D-Alanine. D-Amino acid + Pyruvate <=> 2-Oxo acid + D-Alanine (R01344, EC 2.6.1.21). Catalysed by D-alanine transaminase: daaA.
Pyruvate <=> Mercaptopyruvate. Mercaptopyruvate + Thioredoxin <=> Hydrogen sulfide + Pyruvate + Thioredoxin disulfide (R03105, EC 2.8.1.2). Catalysed by thiosulfate/3-mercaptopyruvate sulfurtransferase: sseA (azo2754).
L-Cysteine + [Enzyme]-cysteine <=> [Enzyme]-S-sulfanylcysteine. [Enzyme]-cysteine + L-Cysteine <=> [Enzyme]-S-sulfanylcysteine + L-Alanine (R07460, EC 2.8.1.7). Catalysed by cysteine desulfurase: nifS (azo0552), iscS1 (azo2016), iscS2 (azo2017).
Phosphoenolpyruvate <=> Pyruvate. Nucleoside triphosphate + Pyruvate <=> NDP + Phosphoenolpyruvate (R02320, EC 2.7.1.40). Catalysed by pyruvate kinase: pykA.
Oxaloacetate <=> L-Aspartate. L-Aspartate + H2O + Oxygen <=> Oxaloacetate + Ammonia + Hydrogen peroxide (R00357, EC 1.4.3.16). Catalysed by L-aspartate oxidase: nadB.
Glyoxylate <=> Glycolate. Glycolate + NAD+ <=> Glyoxylate + NADH + H+ (R00717, EC 1.1.1.29). Catalysed by glycerate dehydrogenase: azo0826.
2-Oxoglutarate <=> Succinyl-CoA. 2-Oxoglutarate + CoA + NAD+ <=> Succinyl-CoA + CO2 + NADH + H+ (R08549, EC 1.2.1.105). Catalysed by 2-oxoglutarate dehydrogenase E1 component: odhA; dihydrolipoyl dehydrogenase: lpdA, odhL; 2-oxoglutarate dehydrogenase E2 component (dihydrolipoamide succinyltransferase): odhB.
D-Glutamate <=> D-Glutamine. D-Glutamine + H2O <=> D-Glutamate + Ammonia (R01579, EC 3.5.1.38). Catalysed by glutamin-(asparagin-)ase: ansB2.
5'-Methylthioadenosine <=> 5'-S-Methyl-5'-thioinosine. 5'-Methylthioadenosine + H2O <=> 5'-S-Methyl-5'-thioinosine + Ammonia (R09660, EC 3.5.4.31). Catalysed by 5-methylthioadenosine/S-adenosylhomocysteine deaminase: azo2587.
5'-S-Methyl-5'-thioinosine <=> S-Methyl-5-thio-D-ribose 1-phosphate. 5'-S-Methyl-5'-thioinosine + Orthophosphate <=> Hypoxanthine + S-Methyl-5-thio-D-ribose 1-phosphate (R09668, EC 2.4.2.44). Catalysed by 5'-methylthioinosine phosphorylase: azo1998.
2-Hydroxy-2,4-pentadienoate <=> 2-Hydroxy-6-oxonona-2,4-diene-1,9-dioate. 2-Hydroxy-2,4-pentadienoate + Succinate <=> 2-Hydroxy-6-oxonona-2,4-diene-1,9-dioate + H2O (R02603, EC 3.7.1.14). Catalysed by 2-hydroxy-6-oxonona-2,4-dienedioate hydrolase: mhpC, ohpC.
2-Hydroxy-2,4-pentadienoate <=> 2-Hydroxy-6-oxoocta-2,4,7-trienoate. 2-Hydroxy-6-oxoocta-2,4,7-trienoate + H2O <=> 2-Hydroxy-2,4-pentadienoate + Acrylic acid (R05362, EC 3.7.1.9). Catalysed by 2-hydroxymuconate-semialdehyde hydrolase: xylF.
2-Hydroxy-6-oxoocta-2,4,7-trienoate <=> 3-Vinylcatechol. 3-Vinylcatechol + Oxygen <=> 2-Hydroxy-6-oxoocta-2,4,7-trienoate (R05404, EC 1.13.11.2). Catalysed by catechol 2,3-dioxygenase: lapB1, xylE, lapB2.
2-Methylpropanoyl-CoA <=> 2-Methylprop-2-enoyl-CoA. 2-Methylpropanoyl-CoA + Acceptor <=> 2-Methylprop-2-enoyl-CoA + Reduced acceptor (R02661, EC 1.3.8.1). Catalysed by butyryl-CoA dehydrogenase: fadfX.
2-Methylprop-2-enoyl-CoA <=> (S)-3-Hydroxyisobutyryl-CoA. 2-Methylprop-2-enoyl-CoA + H2O <=> (S)-3-Hydroxyisobutyryl-CoA (R04224, EC 4.2.1.17). Catalysed by enoyl-CoA hydratase: paaF1, azo1927; 3-hydroxyacyl-CoA dehydrogenase / enoyl-CoA hydratase / 3-hydroxybutyryl-CoA epimerase: fadB1.
(S)-Methylmalonate semialdehyde <=> Methylmalonate. (S)-Methylmalonate semialdehyde + NAD+ + H2O <=> Methylmalonate + NADH + H+ (R03869, EC 1.2.1.3). Catalysed by aldehyde dehydrogenase (NAD+): aldH, cddD.
(S)-Methylmalonate semialdehyde <=> L-3-Aminoisobutanoate. L-Alanine + (S)-Methylmalonate semialdehyde <=> Pyruvate + L-3-Aminoisobutanoate (R04187, EC 2.6.1.18). Catalysed by beta-alanine--pyruvate transaminase: azo2100.
(9Z,12Z,15Z)-Octadecatrienoic acid <=> Phosphatidylcholine. Phosphatidylcholine + H2O <=> 1-Acyl-sn-glycero-3-phosphocholine + (9Z,12Z,15Z)-Octadecatrienoic acid (R07859, EC 3.1.1.4). Catalysed by phospholipase A1/A2: azo3210.
Phosphatidylcholine <=> Phosphatidate. Phosphatidylcholine + H2O <=> Phosphatidate + Choline (R01310, EC 3.1.4.4). Catalysed by phospholipase D1/2: azo1783.
(9Z,12Z,15Z)-Octadecatrienoic acid <=> Phosphatidylcholine. Phosphatidylcholine + H2O <=> 2-Acyl-sn-glycero-3-phosphocholine + (9Z,12Z,15Z)-Octadecatrienoic acid (R07860, EC 3.1.1.32). Catalysed by phospholipase A1/A2: azo3210.
D-Phenylalanine <=> Phenylpyruvate. D-Phenylalanine + H2O + Quinone <=> Phenylpyruvate + Ammonia + Hydroquinone (R01374, EC 1.4.5.1). Catalysed by D-amino-acid dehydrogenase: dadA1 (azo0967), dadA2 (azo3924).
Phenylpyruvate <=> 2-Hydroxyphenylacetate. Phenylpyruvate + Oxygen <=> 2-Hydroxyphenylacetate + CO2 (R01372, EC 1.13.11.27). Catalysed by 4-hydroxyphenylpyruvate dioxygenase: hppD.
D-Phenylalanine <=> Phenylpyruvate. D-Phenylalanine + 2-Oxoglutarate <=> Phenylpyruvate + D-Glutamate (R01582, EC 2.6.1.21). Catalysed by D-alanine transaminase: daaA.
2-Phenylacetamide <=> Phenylacetic acid. 2-Phenylacetamide + H2O <=> Phenylacetic acid + Ammonia (R02540, EC 3.5.1.4). Catalysed by amidase: amiD (azo1956), azo2357.
Phenylacetic acid <=> Phenylacetaldehyde. Phenylacetaldehyde + NAD+ + H2O <=> Phenylacetic acid + NADH + H+ (R02536, EC 1.2.1.39). Catalysed by phenylacetaldehyde dehydrogenase: thmS1 (azo2250), thmS2 (azo3021).
2,5-Dihydroxybenzoate <=> Maleylpyruvate. 2,5-Dihydroxybenzoate + Oxygen <=> Maleylpyruvate (R02656, EC 1.13.11.4). Catalysed by gentisate 1,2-dioxygenase: nagI (azo2420).
Maleylpyruvate <=> 3-Fumarylpyruvate (R03868, EC 5.2.1.4). Catalysed by maleylpyruvate isomerase: nagL1 (azo2423).
3-Fumarylpyruvate <=> Fumarate + Pyruvate. 3-Fumarylpyruvate + H2O <=> Fumarate + Pyruvate (R01085, EC 3.7.1.20). Catalysed by fumarylpyruvate hydrolase: azo0619, nagK (azo2421).
L-Phenylalanine <=> 2-Phenylacetamide. L-Phenylalanine + Oxygen <=> 2-Phenylacetamide + CO2 (R00698, EC 1.11.1.21). Catalysed by catalase-peroxidase: katG (azo2989).
(S)-4-Hydroxymandelate <=> 4-Hydroxyphenylglyoxylate. (S)-4-Hydroxymandelate + Oxygen <=> 4-Hydroxyphenylglyoxylate + Hydrogen peroxide (R06633, EC 1.1.3.46). Catalysed by 4-hydroxymandelate oxidase: gox (azo0609).
4-Hydroxyphenylacetaldehyde <=> 4-Hydroxyphenylacetate. 4-Hydroxyphenylacetaldehyde + NAD+ + H2O <=> 4-Hydroxyphenylacetate + NADH + H+ (R02695, EC 1.2.1.39). Catalysed by phenylacetaldehyde dehydrogenase: thmS1, thmS2.
Ferulate <=> Feruloyl-CoA. Ferulate + CoA + ATP <=> Feruloyl-CoA + Products of ATP breakdown (R05744, EC 6.2.1.34). Catalysed by trans-feruloyl-CoA synthase: fadD2 (azo2499).
4-Coumaryl alcohol <=> p-Hydroxyphenyl lignin (R04007, EC 1.11.1.21). Catalysed by catalase-peroxidase: katG.
Coniferyl alcohol <=> Guaiacyl lignin (R02596, EC 1.11.1.21). Catalysed by catalase-peroxidase: katG.
Sinapyl alcohol <=> Syringyl lignin (R03919, EC 1.11.1.21). Catalysed by catalase-peroxidase: katG.
Itaconate <=> Itaconyl-CoA. ATP + Itaconate + CoA <=> ADP + Orthophosphate + Itaconyl-CoA (R02404, EC 6.2.1.5). Catalysed by succinyl-CoA synthetase alpha subunit: sucD; succinyl-CoA synthetase beta subunit: sucC.
D-Fructose 6-phosphate <=> D-Fructose 1,6-bisphosphate. Diphosphate + D-Fructose 6-phosphate <=> Orthophosphate + D-Fructose 1,6-bisphosphate (R00764, EC 2.7.1.90). Catalysed by ATP-dependent phosphofructokinase / diphosphate-dependent phosphofructokinase: pfkA.
GTP <=> Guanosine 3'-diphosphate 5'-triphosphate. ATP + GTP <=> AMP + Guanosine 3'-diphosphate 5'-triphosphate (R00429, EC 2.7.6.5). Catalysed by GTP pyrophosphokinase: relA (azo1688); GTP diphosphokinase / guanosine-3',5'-bis(diphosphate) 3'-diphosphatase: spoT (azo3951).
Guanosine 3'-diphosphate 5'-triphosphate <=> Guanosine 3',5'-bis(diphosphate). Guanosine 3'-diphosphate 5'-triphosphate + H2O <=> Guanosine 3',5'-bis(diphosphate) + Orthophosphate (R03409, EC 3.6.1.11, 3.6.1.40). Catalysed by exopolyphosphatase / guanosine-5'-triphosphate,3'-diphosphate pyrophosphatase: ppx (azo1690).
Guanosine 3',5'-bis(diphosphate) <=> GDP. Guanosine 3',5'-bis(diphosphate) + H2O <=> GDP + Diphosphate (R00336, EC 3.1.7.2). Catalysed by GTP diphosphokinase / guanosine-3',5'-bis(diphosphate) 3'-diphosphatase: spoT.
GDP <=> GTP. GTP + Pyruvate <=> GDP + Phosphoenolpyruvate (R00430, EC 2.7.1.40). Catalysed by pyruvate kinase: pykA.
GTP <=> 3',5'-Cyclic GMP. GTP <=> 3',5'-Cyclic GMP + Diphosphate (R00434, EC 4.6.1.1). Catalysed by adenylate cyclase: azo0628, azo3620.
Guanine <=> GMP. GMP + Diphosphate <=> Guanine + 5-Phospho-alpha-D-ribose 1-diphosphate (R01229, EC 2.4.2.8). Catalysed by hypoxanthine phosphoribosyltransferase: hpt (azo3670).
Xanthine <=> Xanthosine 5'-phosphate. Xanthosine 5'-phosphate + Diphosphate <=> Xanthine + 5-Phospho-alpha-D-ribose 1-diphosphate (R02142, EC 2.4.2.8). Catalysed by hypoxanthine phosphoribosyltransferase: hpt.
Xanthosine 5'-phosphate <=> Xanthosine. Xanthosine 5'-phosphate + H2O <=> Xanthosine + Orthophosphate (R02719, EC 3.1.3.5). Catalysed by 5'-nucleotidase: azo1483; 5'/3'-nucleotidase: surE.
Xanthosine <=> Xanthine. Xanthosine + Orthophosphate <=> Xanthine + alpha-D-Ribose 1-phosphate (R02297, EC 2.4.2.1). Catalysed by purine/pyrimidine-nucleoside phosphorylase: yaiE.
dGTP <=> dGMP. dGTP + H2O <=> dGMP + Diphosphate (R01855, EC 3.6.1.-). Catalysed by XTP/dITP diphosphohydrolase: azo3964.
dGTP <=> Deoxyguanosine. dGTP + H2O <=> Deoxyguanosine + Triphosphate (R01856, EC 3.1.5.1). Catalysed by dGTPase: azo3643.
Deoxyguanosine <=> dGMP. dGMP + H2O <=> Deoxyguanosine + Orthophosphate (R01968, EC 3.1.3.5, 3.1.3.89). Catalysed by 5'-nucleotidase: azo1483; 5'/3'-nucleotidase: surE; 5'-nucleotidase: azo2048.
Dihydrofolate <=> Folate. Dihydrofolate + NAD+ <=> Folate + NADH + H+ (R02235, EC 1.5.1.3). Catalysed by dihydrofolate reductase: folA.
Folate <=> Tetrahydrofolate. Tetrahydrofolate + 2 NAD+ <=> Folate + 2 NADH + 2 H+ (R00937, EC 1.5.1.3). Catalysed by dihydrofolate reductase: folA.
Tetrahydrofolate <=> 10-Formyltetrahydrofolate. 10-Formyltetrahydrofolate + H2O <=> Formate + Tetrahydrofolate (R00944, EC 3.5.1.10). Catalysed by formyltetrahydrofolate deformylase: purU (azo3742).
Tetrahydrofolate <=> 10-Formyltetrahydrofolate. L-Methionyl-tRNA + 10-Formyltetrahydrofolate <=> Tetrahydrofolate + N-Formylmethionyl-tRNA (R03940, EC 2.1.2.9). Catalysed by methionyl-tRNA formyltransferase: fmt (azo0100).
Tetrahydrofolate <=> 5,10-Methenyltetrahydrofolate. 5'-Phosphoribosylglycinamide + 5,10-Methenyltetrahydrofolate + H2O <=> 5'-Phosphoribosyl-N-formylglycinamide + Tetrahydrofolate (R04326, EC 2.1.2.2). Catalysed by phosphoribosylglycinamide formyltransferase 1: azo3124.
Folate <=> Tetrahydrofolate. Tetrahydrofolate + 2 NADP+ <=> Folate + 2 NADPH + 2 H+ (R00940, EC 1.5.1.3). Catalysed by dihydrofolate reductase: folA.
Dihydrofolate <=> Folate. Dihydrofolate + NADP+ <=> Folate + NADPH + H+ (R02236, EC 1.5.1.3). Catalysed by dihydrofolate reductase: folA.
L-Methionine <=> Methanethiol. O-Acetyl-L-homoserine + Methanethiol <=> L-Methionine + Acetate (R00651, EC 2.5.1.49). Catalysed by O-acetylhomoserine (thiol)-lyase: azo0472, azo1422, azo2193.
Thiosulfate <=> Sulfite. Thiosulfate + Cyanide ion <=> Sulfite + Thiocyanate (R01931, EC 2.8.1.1). Catalysed by thiosulfate/3-mercaptopyruvate sulfurtransferase: sseA.
Sulfite <=> Sulfate. Sulfite + H2O + 2 Ferricytochrome c <=> Sulfate + 2 Ferrocytochrome c + 2 H+ (R00528, EC 1.8.2.1). Catalysed by sulfite dehydrogenase (cytochrome) subunit A: soxF.
Sulfate <=> Adenylyl sulfate. ADP + Sulfate <=> Orthophosphate + Adenylyl sulfate (R00530, EC 2.7.7.5). Catalysed by sulfate adenylyltransferase (ADP) / ATP adenylyltransferase: azo1527.
Adenylyl sulfate <=> P1,P4-Bis(5'-adenosyl)tetraphosphate. Adenylyl sulfate + ATP <=> Sulfate + P1,P4-Bis(5'-adenosyl)tetraphosphate (R01618, EC 2.7.7.53). Catalysed by sulfate adenylyltransferase (ADP) / ATP adenylyltransferase: azo1527.
P1,P4-Bis(5'-adenosyl)tetraphosphate <=> ADP. P1,P4-Bis(5'-adenosyl)tetraphosphate + H2O <=> 2 ADP (R00125, EC 3.6.1.41). Catalysed by bis(5'-nucleosyl)-tetraphosphatase (symmetrical): apaH (azo0853).
AMP <=> Adenine. AMP + H2O <=> Adenine + D-Ribose 5-phosphate (R00182, EC 3.2.2.4). Catalysed by AMP nucleosidase: amn (azo0116).
AMP <=> Adenosine. ATP + Adenosine <=> ADP + AMP (R00185, EC 2.7.1.20). Catalysed by adenosine kinase: azo0857.
Adenosine <=> Adenine. Adenosine + Orthophosphate <=> Adenine + alpha-D-Ribose 1-phosphate (R01561, EC 2.4.2.1). Catalysed by purine-nucleoside/S-methyl-5'-thioadenosine phosphorylase / adenosine deaminase: azo1019; purine/pyrimidine-nucleoside phosphorylase: yaiE.
P1,P4-Bis(5'-adenosyl)tetraphosphate <=> ADP. ADP + ATP <=> Orthophosphate + P1,P4-Bis(5'-adenosyl)tetraphosphate (R00126, EC 2.7.7.53). Catalysed by sulfate adenylyltransferase (ADP) / ATP adenylyltransferase: azo1527.
ATP <=> 3',5'-Cyclic AMP. ATP <=> 3',5'-Cyclic AMP + Diphosphate (R00089, EC 4.6.1.1). Catalysed by adenylate cyclase: azo0628, azo3620.
dATP <=> dADP. dATP + Pyruvate <=> dADP + Phosphoenolpyruvate (R01138, EC 2.7.1.40). Catalysed by pyruvate kinase: pykA.
dADP <=> dAMP. ATP + dAMP <=> ADP + dADP (R01547, EC 2.7.4.3). Catalysed by adenylate kinase: adk.
dAMP <=> Deoxyadenosine. dAMP + H2O <=> Deoxyadenosine + Orthophosphate (R02088, EC 3.1.3.5, 3.1.3.89). Catalysed by 5'-nucleotidase: azo1483; 5'/3'-nucleotidase: surE; 5'-nucleotidase: azo2048.
Methanesulfonic acid <=> Sulfite. Methanesulfonic acid + NADH + H+ + Oxygen <=> Formaldehyde + NAD+ + Sulfite + H2O (R09513, EC 1.14.13.111). Catalysed by toluene monooxygenase system ferredoxin subunit: azo2601.
Cob(I)yrinate a,c diamide <=> Adenosyl cobyrinate a,c diamide. Cob(I)yrinate a,c diamide + ATP <=> Adenosyl cobyrinate a,c diamide + Triphosphate (R05220, EC 2.5.1.17). Catalysed by cob(I)alamin adenosyltransferase: azo2781, cobO.
Hypoxanthine <=> Adenine. Adenine + H2O <=> Hypoxanthine + Ammonia (R01244, EC 3.5.4.2). Catalysed by adenine deaminase: add (azo0236).
IMP <=> Hypoxanthine. IMP + Diphosphate <=> Hypoxanthine + 5-Phospho-alpha-D-ribose 1-diphosphate (R01132, EC 2.4.2.8). Catalysed by hypoxanthine phosphoribosyltransferase: hpt.
Dimethylallyl diphosphate <=> tRNA containing 6-isopentenyladenosine. Dimethylallyl diphosphate + tRNA adenine <=> Diphosphate + tRNA containing 6-isopentenyladenosine (R01122, EC 2.5.1.75). Catalysed by tRNA dimethylallyltransferase: miaA (azo3131).
3-Methyl-2-oxobutanoic acid <=> L-Valine. L-Valine + Pyruvate <=> 3-Methyl-2-oxobutanoic acid + L-Alanine (R01215, EC 2.6.1.66). Catalysed by alanine-synthesizing transaminase: yfbQ.
D-Fructose 1-phosphate <=> Glycerone phosphate. D-Fructose 1-phosphate <=> Glycerone phosphate + D-Glyceraldehyde (R02568, EC 4.1.2.13). Catalysed by fructose-bisphosphate aldolase, class II: fba.
D-Mannose <=> D-Mannose 6-phosphate. Protein N(pi)-phospho-L-histidine + D-Mannose <=> Protein histidine + D-Mannose 6-phosphate (R02630, EC 2.7.1.191). Catalysed by mannose PTS system EIIA component: ptsL (azo3780).
beta-D-Glucose <=> beta-D-Glucose 6-phosphate. ATP + beta-D-Glucose <=> ADP + beta-D-Glucose 6-phosphate (R01600, EC 2.7.1.2). Catalysed by glucokinase: glk1, glk2.
CTP <=> CMP. CTP + H2O <=> CMP + Diphosphate (R00515, EC 3.6.1.-). Catalysed by nucleoside triphosphate pyrophosphatase: azo3611.
CMP <=> Cytidine. CMP + H2O <=> Cytidine + Orthophosphate (R00511, EC 3.1.3.5). Catalysed by 5'-nucleotidase: azo1483; 5'/3'-nucleotidase: surE.
Uracil <=> Cytosine. Cytosine + H2O <=> Uracil + Ammonia (R00974, EC 3.5.4.1). Catalysed by cytosine/creatinine deaminase: codA (azo3769).
Cytidine <=> Cytosine. Cytidine + Orthophosphate <=> Cytosine + alpha-D-Ribose 1-phosphate (R02296, EC 2.4.2.2). Catalysed by purine/pyrimidine-nucleoside phosphorylase: yaiE.
dCTP <=> dUTP. dCTP + H2O <=> dUTP + Ammonia (R02325, EC 3.5.4.13). Catalysed by dCTP deaminase: dcd (azo3200).
dUDP <=> dUMP. ATP + dUMP <=> ADP + dUDP (R02098, EC 2.7.4.9). Catalysed by dTMP kinase: tmk.
D-Lysine <=> 6-Amino-2-oxohexanoate. D-Lysine + 2-Oxo acid <=> 6-Amino-2-oxohexanoate + D-Amino acid (R02851, EC 2.6.1.21). Catalysed by D-alanine transaminase: daaA.
L-Serine <=> 5,10-Methylenetetrahydromethanopterin. L-Serine + 5,6,7,8-Tetrahydromethanopterin <=> 5,10-Methylenetetrahydromethanopterin + Glycine + H2O (R09099, EC 2.1.2.1). Catalysed by glycine hydroxymethyltransferase: glyA.
D-Glycerate <=> 2-Hydroxy-3-oxopropanoate. D-Glycerate + NAD+ <=> 2-Hydroxy-3-oxopropanoate + NADH + H+ (R01745, EC 1.1.1.60). Catalysed by 2-hydroxy-3-oxopropionate reductase: glxR1 (azo3362), glxR2 (azo3363).
D-Glycerate <=> 2-Hydroxy-3-oxopropanoate. D-Glycerate + NADP+ <=> 2-Hydroxy-3-oxopropanoate + NADPH + H+ (R01747, EC 1.1.1.60). Catalysed by 2-hydroxy-3-oxopropionate reductase: glxR1, glxR2.
N-Acetyl-D-glucosamine <=> N-Acetyl-alpha-D-glucosamine 1-phosphate. N-Acetyl-D-glucosamine + ATP <=> N-Acetyl-alpha-D-glucosamine 1-phosphate + ADP (R08968, EC 2.7.1.162, 2.7.1.-). Catalysed by N-acetylmuramate 1-kinase: azo2888.
Chitobiose <=> N-Acetyl-D-glucosamine. Chitobiose + H2O <=> 2 N-Acetyl-D-glucosamine (R00022, EC 3.2.1.52). Catalysed by beta-N-acetylhexosaminidase: nagZ1 (azo0701), nagZ2 (azo1647).
Uroporphyrinogen I <=> Coproporphyrinogen I. Uroporphyrinogen I <=> Coproporphyrinogen I + 4 CO2 (R04972, EC 4.1.1.37). Catalysed by uroporphyrinogen decarboxylase: hemE.
Heme <=> Heme O. Heme + H2O + trans,trans-Farnesyl diphosphate <=> Heme O + Diphosphate (R07411, EC 2.5.1.141). Catalysed by heme o synthase: coxD (azo3294).
Heme O <=> Heme A. Heme O + H2O + 2 Acceptor <=> Heme A + 2 Reduced acceptor (R07412, EC 1.17.99.9). Catalysed by heme a synthase: azo3295.
Hydroxyproline <=> L-1-Pyrroline-3-hydroxy-5-carboxylate. Hydroxyproline + NAD+ <=> L-1-Pyrroline-3-hydroxy-5-carboxylate + NADH + H+ (R03291, EC 1.5.1.2). Catalysed by pyrroline-5-carboxylate reductase: proC.
Hydroxyproline <=> L-1-Pyrroline-3-hydroxy-5-carboxylate. Hydroxyproline + NADP+ <=> L-1-Pyrroline-3-hydroxy-5-carboxylate + NADPH + H+ (R03293, EC 1.5.1.2). Catalysed by pyrroline-5-carboxylate reductase: proC.
alpha-D-Ribose 1-phosphate <=> D-Ribose 5-phosphate (R01057, EC 5.4.2.2). Catalysed by phosphomannomutase / phosphoglucomutase: pgm.
UMP <=> UTP. UTP + H2O <=> UMP + Diphosphate (R00662, EC 3.6.1.-). Catalysed by nucleoside triphosphate pyrophosphatase: azo3611; UTP pyrophosphatase: azo0661.
UMP <=> Uridine. UMP + H2O <=> Uridine + Orthophosphate (R00963, EC 3.1.3.5). Catalysed by 5'-nucleotidase: azo1483; 5'/3'-nucleotidase: surE.
UMP <=> Uracil. UMP + Diphosphate <=> Uracil + 5-Phospho-alpha-D-ribose 1-diphosphate (R00966, EC 2.4.2.9). Catalysed by uracil phosphoribosyltransferase: upp (azo3767); pyrimidine operon attenuation protein / uracil phosphoribosyltransferase: pyrR (azo3461).
Thiamin diphosphate <=> Thiamin monophosphate. Thiamin diphosphate + H2O <=> Thiamin monophosphate + Orthophosphate (R00615, EC 3.6.1.-). Catalysed by ribosome biogenesis GTPase / thiamine phosphate phosphatase: yjeQ.
Thiamin diphosphate <=> Thiamin triphosphate. Thiamin diphosphate + ADP <=> Thiamin triphosphate + AMP (R11319, EC 2.7.4.3). Catalysed by adenylate kinase: adk.
Inositol 1-phosphate <=> myo-Inositol. Inositol 1-phosphate + H2O <=> myo-Inositol + Orthophosphate (R01185, EC 3.1.3.25). Catalysed by myo-inositol-1(or 4)-monophosphatase: suhB1, suhB2.
Triacylated phosphatidyl-myo-inositol dimannoside <=> Triacylated phosphatidyl-myo-inositol trimannoside. GDP-D-mannose + Triacylated phosphatidyl-myo-inositol dimannoside <=> GDP + Triacylated phosphatidyl-myo-inositol trimannoside (R11994, EC 2.4.1.-). Catalysed by alpha-1,6-mannosyltransferase: azo1788.
Menaquinone <=> Menaquinol. Menaquinone + H+ + NADH <=> Menaquinol + NAD+ (R02964, EC 1.6.5.2). Catalysed by NAD(P)H dehydrogenase (quinone): drgA (azo1477), nqo1 (azo1583); NAD(P)H dehydrogenase (quinone): wrbA1 (azo2968), wrbA2 (azo3164), wrbA3 (azo3516).
4-Hydroxybenzoate <=> 4-Hydroxybenzaldehyde. 4-Hydroxybenzaldehyde + NAD+ + H2O <=> 4-Hydroxybenzoate + NADH + H+ (R01293, EC 1.2.1.28). Catalysed by benzaldehyde dehydrogenase (NAD): xylC.
3,4-Dihydroxybenzoate <=> 4-Carboxy-2-hydroxymuconate semialdehyde. 3,4-Dihydroxybenzoate + Oxygen <=> 4-Carboxy-2-hydroxymuconate semialdehyde (R01632, EC 1.13.11.8). Catalysed by protocatechuate 4,5-dioxygenase, alpha chain: ligA1 (azo2523), ligA2 (azo2538); protocatechuate 4,5-dioxygenase, beta chain: ligB1 (azo2522), ligB2 (azo2537).
4-Hydroxybenzoate <=> 3,4-Dihydroxybenzoate. 4-Hydroxybenzoate + Oxygen + NADPH + H+ <=> 3,4-Dihydroxybenzoate + NADP+ + H2O (R01298, EC 1.14.13.2). Catalysed by p-hydroxybenzoate 3-monooxygenase: pobA (azo2448).
2-Polyprenyl-6-methoxyphenol <=> 2-Polyprenyl-6-methoxy-1,4-benzoquinone. 2-Polyprenyl-6-methoxyphenol + Oxygen <=> 2-Polyprenyl-6-methoxy-1,4-benzoquinone + H2O (R08773, EC 1.14.13.-). Catalysed by 2-octaprenyl-6-methoxyphenol hydroxylase: ubiH.
2-Polyprenyl-6-methoxy-1,4-benzoquinone <=> 2-Polyprenyl-3-methyl-6-methoxy-1,4-benzoquinone. 2-Polyprenyl-6-methoxy-1,4-benzoquinone + S-Adenosyl-L-methionine <=> 2-Polyprenyl-3-methyl-6-methoxy-1,4-benzoquinone + S-Adenosyl-L-homocysteine (R08774). Catalysed by demethylmenaquinone methyltransferase / 2-methoxy-6-polyprenyl-1,4-benzoquinol methylase: ubiE1, ubiE2.
2-Polyprenyl-3-methyl-6-methoxy-1,4-benzoquinone <=> 2-Polyprenyl-3-methyl-5-hydroxy-6-methoxy-1,4-benzoquinone. 2-Polyprenyl-3-methyl-6-methoxy-1,4-benzoquinone + Reduced acceptor + Oxygen <=> 2-Polyprenyl-3-methyl-5-hydroxy-6-methoxy-1,4-benzoquinone + Acceptor + H2O (R08775, EC 1.14.13.-). Catalysed by 3-demethoxyubiquinol 3-hydroxylase: azo2762.
Links Ubiquinol and Ubiquinone. 2 Ubiquinol + Oxygen + 4 H+ <=> 2 Ubiquinone + 2 H2O + 4 H+ (R11325, EC 7.1.1.7). Catalysed by cytochrome bd ubiquinol oxidase subunit I: cydA (azo1232), cioA (azo1771); cytochrome bd ubiquinol oxidase subunit II: cydB (azo1231), cioB (azo1772).
meso-2,6-Diaminoheptanedioate <=> UDP-N-acetylmuramoyl-L-alanyl-gamma-D-glutamyl-meso-2,6-diaminopimelate. ATP + UDP-N-acetylmuramoyl-L-alanyl-D-glutamate + meso-2,6-Diaminoheptanedioate <=> ADP + Orthophosphate + UDP-N-acetylmuramoyl-L-alanyl-gamma-D-glutamyl-meso-2,6-diaminopimelate (R02788, EC 6.3.2.13). Catalysed by UDP-N-acetylmuramoyl-L-alanyl-D-glutamate--2,6-diaminopimelate ligase: murE (azo0879).
UDP-N-acetylmuramoyl-L-alanyl-gamma-D-glutamyl-meso-2,6-diaminopimelate <=> UDP-N-acetylmuramoyl-L-alanyl-D-glutamyl-6-carboxy-L-lysyl-D-alanyl-D-alanine. ATP + UDP-N-acetylmuramoyl-L-alanyl-gamma-D-glutamyl-meso-2,6-diaminopimelate + D-Alanyl-D-alanine <=> ADP + Orthophosphate + UDP-N-acetylmuramoyl-L-alanyl-D-glutamyl-6-carboxy-L-lysyl-D-alanyl-D-alanine (R04617, EC 6.3.2.10). Catalysed by UDP-N-acetylmuramoyl-tripeptide--D-alanyl-D-alanine ligase: murF (azo0880).
